Histidine Metabolism in Escherichia coli str. K-12 substr. MG1655
Subsystem of iML1515_predicted_GECKO (SchubertP/DeleteriousGenes), a genome-scale metabolic model of Escherichia coli str. K-12 substr. MG1655. It holds 12 reactions and 9 genes.

1. ATP phosphoribosyltransferase (ATPPRT), EC 2.4.2.17
   ATP + 5-Phospho-alpha-D-ribose 1-diphosphate + 2.66569 ATP phosphoribosyltransferase → Diphosphate + 1-(5-Phosphoribosyl)-ATP  (cytosol)
   Genes: hisG [b2019]

2. Phosphoribosyl-ATP pyrophosphatase (PRATPP), EC 3.6.1.31
   H2O + 1-(5-Phosphoribosyl)-ATP + 0.838855 Histidine biosynthesis bifunctional protein HisIE [Includes: Phosphoribosyl-AMP cyclohydrolase → H+ + Diphosphate + 1-(5-Phosphoribosyl)-AMP  (cytosol)
   Genes: hisI [b2026]

3. Phosphoribosyl-AMP cyclohydrolase (PRAMPC), EC 3.5.4.19
   H2O + 1-(5-Phosphoribosyl)-AMP + 5.71632 Histidine biosynthesis bifunctional protein HisIE [Includes: Phosphoribosyl-AMP cyclohydrolase → 1-(5-Phosphoribosyl)-5-[(5-phosphoribosylamino)methylideneamino]imidazole-4-carboxamide  (cytosol)
   Genes: hisI [b2026]

4. 1-(5-phosphoribosyl)-5-[(5-phosphoribosylamino)methylideneamino)imidazole-4-carboxamide isomerase (PRMICI), EC 5.3.1.16
   1-(5-Phosphoribosyl)-5-[(5-phosphoribosylamino)methylideneamino]imidazole-4-carboxamide + 1.04848 1-(5-phosphoribosyl)-5-[(5-phosphoribosylamino)methylideneamino] imidazole-4-carboxamide isomerase → 5-[(5-phospho-1-deoxyribulos-1-ylamino)methylideneamino]-1-(5-phosphoribosyl)imidazole-4-carboxamide  (cytosol)
   Genes: hisA [b2024]

5. Imidazole-glycerol-3-phosphate synthase (IG3PS), EC 2.4.2.-, 4.1.3.-
   L-Glutamine + 5-[(5-phospho-1-deoxyribulos-1-ylamino)methylideneamino]-1-(5-phosphoribosyl)imidazole-4-carboxamide + 1.51177 Imidazole glycerol phosphate synthase subunit HisH + 1.9866 Imidazole glycerol phosphate synthase subunit HisF → 5-Amino-1-(5-Phospho-D-ribosyl)imidazole-4-carboxamide + D-erythro-1-(Imidazol-4-yl)glycerol 3-phosphate + L-Glutamate + H+  (cytosol)
   Genes: hisH [b2023] and hisF [b2025]

6. Imidazoleglycerol-phosphate dehydratase (IGPDH), EC 4.2.1.19
   D-erythro-1-(Imidazol-4-yl)glycerol 3-phosphate + 1.01283 Histidine biosynthesis bifunctional protein HisB [Includes: Histidinol-phosphatase → H2O + 3-(Imidazol-4-yl)-2-oxopropyl phosphate  (cytosol)
   Genes: hisB [b2022]

7. Histidinol-phosphate transaminase (HSTPT), EC 2.6.1.9
   L-Glutamate + 3-(Imidazol-4-yl)-2-oxopropyl phosphate + 0.555335 Histidinol-phosphate aminotransferase → 2-Oxoglutarate + L-Histidinol phosphate  (cytosol)
   Genes: hisC [b2021]

8. Histidinol-phosphatase (HISTP), EC 3.1.3.15
   H2O + L-Histidinol phosphate + 0.564691 Histidine biosynthesis bifunctional protein HisB [Includes: Histidinol-phosphatase → L-Histidinol + Phosphate  (cytosol)
   Genes: hisB [b2022]

9. Histidinol dehydrogenase (HISTD), EC 1.1.1.23
   H2O + L-Histidinol + 2 NAD+ + 1.72586 Histidinol dehydrogenase → 3 H+ + L-Histidine + 2 NADH  (cytosol)
   Genes: hisD [b2020]

10. 1-(5-phosphoribosyl)-5-[(5-phosphoribosylamino)methylideneamino)imidazole-4-carboxamide isomerase (rev) (PRMICI_REV), EC 5.3.1.16
   5-[(5-phospho-1-deoxyribulos-1-ylamino)methylideneamino]-1-(5-phosphoribosyl)imidazole-4-carboxamide + 1.04848 1-(5-phosphoribosyl)-5-[(5-phosphoribosylamino)methylideneamino] imidazole-4-carboxamide isomerase → 1-(5-Phosphoribosyl)-5-[(5-phosphoribosylamino)methylideneamino]imidazole-4-carboxamide  (cytosol)
   Genes: hisA [b2024]

11. Phosphoribosylpyrophosphate synthetase (PRPPS), EC 2.7.6.1
   ATP + Alpha-D-Ribose 5-phosphate + 2.34206 Ribose-phosphate pyrophosphokinase → AMP + H+ + 5-Phospho-alpha-D-ribose 1-diphosphate  (cytosol)
   Genes: prs [b1207]

12. Phosphoribosylpyrophosphate synthetase (rev) (PRPPS_REV), EC 2.7.6.1
   AMP + H+ + 5-Phospho-alpha-D-ribose 1-diphosphate + 2.34206 Ribose-phosphate pyrophosphokinase → ATP + Alpha-D-Ribose 5-phosphate  (cytosol)
   Genes: prs [b1207]